Organism: Mus musculus
Category: Metabolic
Propagated by homology from PW041360

Summary:
A triglyceride (TG, triacylglycerol, TAG, or triacylglyceride) is an ester derived from glycerol and three fatty acids. Triglycerides are the main constituents of body fat in humans and other animals, as well as vegetable fat. They are also present in the blood to enable the bidirectional transference of adipose fat and blood glucose from the liver, and are a major component of human skin oils. (Wikipedia) De novo biosynthesis of triglycerides is also known as the phosphatidic acid pathway, and it is mainly associated with the liver and adipose tissue. All membrane-localized enzymes are coloured dark green in the image. First, dihydroxyacetone phosphate (or glycerone phosphate) from glycolysis is used by the cytosolic enzyme glycerol-3-phosphate dehydrogenase [NAD(+)] to synthesize sn-glycerol 3-phosphate. Second, the mitochondrial outer membrane enzyme glycerol-3-phosphate acyltransferase esterifies an acyl-group to the sn-1 position of sn-glycerol 3-phosphate to form 1-acyl-sn-glycerol 3-phosphate (lysophosphatidic acid or LPA). The next three steps are localized to the endoplasmic reticulum membrane. The enzyme 1-acyl-sn-glycerol-3-phosphate acyltransferase converts LPA into phosphatidic acid (1,2-diacyl-sn-glycerol 3-phosphate) by esterifying an acyl-group to the sn-2 position of the glycerol backbone. Next, magnesium-dependent phosphatidate phosphatase catalyzes the conversion of phosphatidic acid into diacylglycerol. Last, the enzyme diacylglycerol O-acyltransferase synthesizes triacylglycerol from diacylglycerol and a fatty acyl-CoA.

Proteins:
Glycerol-3-phosphate dehydrogenase [NAD(+)], cytoplasmic (Gpd1, P13707)

Metabolites:
Coenzyme A; DG(i-20:0/i-15:0/0:0); Dihydroxyacetone phosphate; Glycerol 3-phosphate; Heneicosanoyl-CoA; Hydrogen Ion; Isoeicosanoyl-CoA; Isopentadecanoyl-CoA; LysoPA(i-20:0/0:0); NAD; NADH; PA(i-20:0/i-15:0); Phosphate; TG(i-20:0/i-15:0/21:0); Water

Reactions among these elements:
1. Dihydroxyacetone phosphate + NADH => Glycerol 3-phosphate + NAD; catalyst: Glycerol-3-phosphate dehydrogenase [NAD(+)], cytoplasmic (Gpd1)
2. Isoeicosanoyl-CoA + Glycerol 3-phosphate => Coenzyme A + LysoPA(i-20:0/0:0); catalyst: Glycerol-3-phosphate acyltransferase (Gpam)
3. LysoPA(i-20:0/0:0) + Isopentadecanoyl-CoA => Coenzyme A + PA(i-20:0/i-15:0); catalyst: 1-Acyl-sn-glycerol-3-phosphate acyltransferase (Agpat2)
4. PA(i-20:0/i-15:0) + Water => DG(i-20:0/i-15:0/0:0) + Phosphate; catalyst: Phosphatidate phosphatase (Lpin1)
5. DG(i-20:0/i-15:0/0:0) + Heneicosanoyl-CoA => TG(i-20:0/i-15:0/21:0) + Coenzyme A; catalyst: Diacylglycerol O-acyltransferase

Pathway: De Novo Triacylglycerol Biosynthesis TG(i-20:0/i-15:0/21:0) (PW149556)